Cardiolipin Biosynthesis CL(13:0/14:0/18:0/21:0) (SMP0666278)

Organism: Rattus norvegicus
Category: Metabolite Pathway / Metabolic
Propagated by homology from SMP0225589

Summary:
Cardiolipin (CL) is an important component of the inner mitochondrial membrane where it constitutes about 20% of the total lipid composition. It is essential for the optimal function of numerous enzymes that are involved in mitochondrial energy metabolism (Wikipedia). Cardiolipin biosynthesis occurs mainly in the mitochondria, but there also exists an alternative synthesis route for CDP-diacylglycerol that takes place in the endoplasmic reticulum. This second route may supplement this pathway. All membrane-localized enzymes are coloured dark green in the image. First, dihydroxyacetone phosphate (or glycerone phosphate) from glycolysis is used by the cytosolic enzyme glycerol-3-phosphate dehydrogenase [NAD(+)] to synthesize sn-glycerol 3-phosphate. Second, the mitochondrial outer membrane enzyme glycerol-3-phosphate acyltransferase esterifies an acyl-group to the sn-1 position of sn-glycerol 3-phosphate to form 1-acyl-sn-glycerol 3-phosphate (lysophosphatidic acid or LPA). Third, the enzyme 1-acyl-sn-glycerol-3-phosphate acyltransferase converts LPA into phosphatidic acid (PA or 1,2-diacyl-sn-glycerol 3-phosphate) by esterifying an acyl-group to the sn-2 position of the glycerol backbone. PA is then transferred to the inner mitochondrial membrane to continue cardiolipin synthesis. Fourth, magnesium-dependent phosphatidate cytidylyltransferase catalyzes the conversion of PA into CDP-diacylglycerol. Fifth, CDP-diacylglycerol--glycerol-3-phosphate 3-phosphatidyltransferase synthesizes phosphatidylglycerophosphate (PGP). Sixth, phosphatidylglycerophosphatase and protein-tyrosine phosphatase dephosphorylates PGP to form phosphatidylglycerol (PG). Last, cardiolipin synthase catalyzes the synthesis of cardiolipin by transferring a phosphatidyl group from a second CDP-diacylglycerol to PG. It requires a divalent metal cation cofactor.

References:
PMID 15057822, PMID 22673903, PMID 15489334, PMID 15632090